A KEGG organism pathway
Organism: Otariodibacter oris (Prokaryotes > Bacteria > other Gammaproteobacteria > Otariodibacter) (part 2 of 6)
Projected from a reference pathway through KEGG orthologs, so not all of it need apply to this organism.

## Reaction sequence 8
(3) UDP-3-O-(3-hydroxytetradecanoyl)-D-glucosamine <=> UDP-2,3-bis(3-hydroxytetradecanoyl)glucosamine. UDP-3-O-(3-hydroxytetradecanoyl)-D-glucosamine + (3R)-3-Hydroxytetradecanoyl-[acyl-carrier protein] <=> UDP-2,3-bis(3-hydroxytetradecanoyl)glucosamine + Acyl-carrier protein (R04550, EC 2.3.1.191). Catalysed by UDP-3-O-[3-hydroxymyristoyl] glucosamine N-acyltransferase: A6A10_05525.
(4) UDP-2,3-bis(3-hydroxytetradecanoyl)glucosamine <=> Lipid X. UDP-2,3-bis(3-hydroxytetradecanoyl)glucosamine + H2O <=> UMP + Lipid X (R04549, EC 3.6.1.54). Catalysed by UDP-2,3-diacylglucosamine hydrolase: A6A10_08840.
(5) UDP-2,3-bis(3-hydroxytetradecanoyl)glucosamine + Lipid X <=> Lipid A disaccharide. UDP-2,3-bis(3-hydroxytetradecanoyl)glucosamine + Lipid X <=> UDP + Lipid A disaccharide (R04606, EC 2.4.1.182). Catalysed by lipid-A-disaccharide synthase: A6A10_01285.
(6) Lipid A disaccharide <=> 2,3,2'3'-Tetrakis(3-hydroxytetradecanoyl)-D-glucosaminyl-1,6-beta-D-glucosamine 1,4'-bisphosphate. ATP + Lipid A disaccharide <=> ADP + 2,3,2'3'-Tetrakis(3-hydroxytetradecanoyl)-D-glucosaminyl-1,6-beta-D-glucosamine 1,4'-bisphosphate (R04657, EC 2.7.1.130). Catalysed by tetraacyldisaccharide 4'-kinase: A6A10_08190.
(7) 2,3,2'3'-Tetrakis(3-hydroxytetradecanoyl)-D-glucosaminyl-1,6-beta-D-glucosamine 1,4'-bisphosphate <=> 3-Deoxy-D-manno-octulosonyl-lipid IV(A). 2,3,2'3'-Tetrakis(3-hydroxytetradecanoyl)-D-glucosaminyl-1,6-beta-D-glucosamine 1,4'-bisphosphate + CMP-3-deoxy-D-manno-octulosonate <=> 3-Deoxy-D-manno-octulosonyl-lipid IV(A) + CMP (R04658, EC 2.4.99.12). Catalysed by 3-deoxy-D-manno-octulosonic-acid transferase: A6A10_07855.
(8) 3-Deoxy-D-manno-octulosonyl-lipid IV(A) <=> KDO2-lipid IVA. 3-Deoxy-D-manno-octulosonyl-lipid IV(A) + CMP-3-deoxy-D-manno-octulosonate <=> KDO2-lipid IVA + CMP (R05074, EC 2.4.99.13). Catalysed by 3-deoxy-D-manno-octulosonic-acid transferase: A6A10_07855.
(9) KDO2-lipid IVA <=> Lauroyl-KDO2-lipid IV(A). Dodecanoyl-[acyl-carrier protein] + KDO2-lipid IVA <=> Lauroyl-KDO2-lipid IV(A) + Acyl-carrier protein (R05146, EC 2.3.1.241). Catalysed by Kdo2-lipid IVA lauroyltransferase/acyltransferase: A6A10_03310.
(10) Lauroyl-KDO2-lipid IV(A) <=> KDO2-lipid A. Tetradecanoyl-[acp] + Lauroyl-KDO2-lipid IV(A) <=> KDO2-lipid A + Acyl-carrier protein (R05075, EC 2.3.1.243). Catalysed by lauroyl-Kdo2-lipid IVA myristoyltransferase: A6A10_02415.

## Reaction sequence 9
(1) L-Glutamate <=> L-Glutamyl-tRNA(Glu). tRNA(Glu) + L-Glutamate + ATP <=> L-Glutamyl-tRNA(Glu) + Diphosphate + AMP (R05578, EC 6.1.1.17). Catalysed by glutamyl-tRNA synthetase: A6A10_08130.
(2) L-Glutamyl-tRNA(Glu) <=> (S)-4-Amino-5-oxopentanoate. L-Glutamyl-tRNA(Glu) + NADPH + H+ <=> (S)-4-Amino-5-oxopentanoate + tRNA(Glu) + NADP+ (R04109, EC 1.2.1.70). Catalysed by glutamyl-tRNA reductase: A6A10_07495.
(3) (S)-4-Amino-5-oxopentanoate <=> 5-Aminolevulinate. 5-Aminolevulinate <=> (S)-4-Amino-5-oxopentanoate (R02272, EC 5.4.3.8). Catalysed by glutamate-1-semialdehyde 2,1-aminomutase: A6A10_01385.
(4) 5-Aminolevulinate <=> Porphobilinogen. 2 5-Aminolevulinate <=> Porphobilinogen + 2 H2O (R00036, EC 4.2.1.24). Catalysed by porphobilinogen synthase: A6A10_08885.
(5) Porphobilinogen <=> Hydroxymethylbilane. 4 Porphobilinogen + H2O <=> Hydroxymethylbilane + 4 Ammonia (R00084, EC 2.5.1.61). Catalysed by hydroxymethylbilane synthase: A6A10_04030.
(6) Hydroxymethylbilane <=> Uroporphyrinogen III. Hydroxymethylbilane <=> Uroporphyrinogen III + H2O (R03165, EC 4.2.1.75). Catalysed by uroporphyrinogen-III synthase: A6A10_04035.
(7) Uroporphyrinogen III <=> Coproporphyrinogen III. Uroporphyrinogen III <=> Coproporphyrinogen III + 4 CO2 (R03197, EC 4.1.1.37). Catalysed by uroporphyrinogen decarboxylase: A6A10_07230.
(8) Coproporphyrinogen III <=> Protoporphyrinogen IX. Coproporphyrinogen III + 2 S-Adenosyl-L-methionine <=> Protoporphyrinogen IX + 2 CO2 + 2 L-Methionine + 2 5'-Deoxyadenosine (R06895, EC 1.3.98.3). Catalysed by oxygen-independent coproporphyrinogen III oxidase: A6A10_01970.
(9) Protoporphyrinogen IX <=> Protoporphyrin. Protoporphyrinogen IX + 3 Quinone <=> Protoporphyrin + 3 Hydroquinone (R09489, EC 1.3.5.3). Catalysed by menaquinone-dependent protoporphyrinogen oxidase: A6A10_00765.
(10) Protoporphyrin <=> Heme. Protoporphyrin + Fe2+ <=> Heme + 2 H+ (R00310, EC 4.98.1.1). Catalysed by protoporphyrin/coproporphyrin ferrochelatase: A6A10_08535.

## Reaction sequence 10
(1) Chorismate <=> Isochorismate (R01717, EC 5.4.4.2). Catalysed by menaquinone-specific isochorismate synthase: A6A10_06340.
(2) Isochorismate <=> 2-Succinyl-5-enolpyruvyl-6-hydroxy-3-cyclohexene-1-carboxylate. Isochorismate + 2-Oxoglutarate <=> 2-Succinyl-5-enolpyruvyl-6-hydroxy-3-cyclohexene-1-carboxylate + CO2 (R08165, EC 2.2.1.9). Catalysed by 2-succinyl-5-enolpyruvyl-6-hydroxy-3-cyclohexene-1-carboxylate synthase: A6A10_08115.
(3) 2-Succinyl-5-enolpyruvyl-6-hydroxy-3-cyclohexene-1-carboxylate <=> (1R,6R)-6-Hydroxy-2-succinylcyclohexa-2,4-diene-1-carboxylate. 2-Succinyl-5-enolpyruvyl-6-hydroxy-3-cyclohexene-1-carboxylate <=> (1R,6R)-6-Hydroxy-2-succinylcyclohexa-2,4-diene-1-carboxylate + Pyruvate (R08166, EC 4.2.99.20). Catalysed by 2-succinyl-6-hydroxy-2,4-cyclohexadiene-1-carboxylate synthase: A6A10_08110.
(4) (1R,6R)-6-Hydroxy-2-succinylcyclohexa-2,4-diene-1-carboxylate <=> 2-Succinylbenzoate. 2-Succinylbenzoate + H2O <=> (1R,6R)-6-Hydroxy-2-succinylcyclohexa-2,4-diene-1-carboxylate (R04031, EC 4.2.1.113). Catalysed by o-succinylbenzoate synthase: A6A10_05945.
(5) 2-Succinylbenzoate <=> 2-Succinylbenzoyl-CoA. ATP + 2-Succinylbenzoate + CoA <=> AMP + Diphosphate + 2-Succinylbenzoyl-CoA (R04030, EC 6.2.1.26). Catalysed by o-succinylbenzoate---CoA ligase: A6A10_04085.
(6) 2-Succinylbenzoyl-CoA <=> 1,4-Dihydroxy-2-naphthoyl-CoA. 2-Succinylbenzoyl-CoA <=> 1,4-Dihydroxy-2-naphthoyl-CoA + H2O (R07263, EC 4.1.3.36). Catalysed by naphthoate synthase: A6A10_09030.
(7) 1,4-Dihydroxy-2-naphthoyl-CoA <=> 1,4-Dihydroxy-2-naphthoate. 1,4-Dihydroxy-2-naphthoyl-CoA + H2O <=> 1,4-Dihydroxy-2-naphthoate + CoA (R07262, EC 3.1.2.28). Catalysed by 1,4-dihydroxy-2-naphthoyl-CoA hydrolase: A6A10_00790.
(8) 1,4-Dihydroxy-2-naphthoate + all-trans-Polyprenyl diphosphate <=> Demethylmenaquinol. all-trans-Polyprenyl diphosphate + 1,4-Dihydroxy-2-naphthoate <=> Demethylmenaquinol + Diphosphate + CO2 (R10757, EC 2.5.1.74). Catalysed by 1,4-dihydroxy-2-naphthoate polyprenyltransferase: A6A10_01355.
(9) Demethylmenaquinol <=> Menaquinol. Demethylmenaquinol + S-Adenosyl-L-methionine <=> Menaquinol + S-Adenosyl-L-homocysteine (R09736, EC 2.1.1.163). Catalysed by demethylmenaquinone methyltransferase / 2-methoxy-6-polyprenyl-1,4-benzoquinol methylase: A6A10_00770.

## Reaction sequence 11
(1) Chorismate <=> 4-Hydroxybenzoate. 4-Hydroxybenzoate + Pyruvate <=> Chorismate (R01302, EC 4.1.3.40). Catalysed by chorismate lyase: A6A10_09105.
(2) 4-Hydroxybenzoate + all-trans-Polyprenyl diphosphate <=> 4-Hydroxy-3-polyprenylbenzoate. all-trans-Polyprenyl diphosphate + 4-Hydroxybenzoate <=> 4-Hydroxy-3-polyprenylbenzoate + Diphosphate (R05000, EC 2.5.1.39). Catalysed by 4-hydroxybenzoate polyprenyltransferase: A6A10_05475.
(3) 4-Hydroxy-3-polyprenylbenzoate <=> 2-Polyprenylphenol. 2-Polyprenylphenol + CO2 <=> 4-Hydroxy-3-polyprenylbenzoate (R04985, EC 4.1.1.98). Catalysed by 4-hydroxy-3-polyprenylbenzoate decarboxylase: A6A10_08590; flavin prenyltransferase: A6A10_02015.
(4) 2-Polyprenylphenol <=> 2-Polyprenyl-6-hydroxyphenol. 2-Polyprenylphenol + NADPH + H+ + Oxygen <=> 2-Polyprenyl-6-hydroxyphenol + NADP+ + H2O (R08768, EC 1.14.13.240). Catalysed by 2-polyprenylphenol 6-hydroxylase: A6A10_05955.
(5) 2-Polyprenyl-6-hydroxyphenol <=> 2-Polyprenyl-6-methoxyphenol. 2-Polyprenyl-6-hydroxyphenol + S-Adenosyl-L-methionine <=> 2-Polyprenyl-6-methoxyphenol + S-Adenosyl-L-homocysteine (R08769, EC 2.1.1.222). Catalysed by 2-polyprenyl-6-hydroxyphenyl methylase / 3-demethylubiquinone-9 3-methyltransferase: A6A10_03125.
(6) 2-Polyprenyl-6-methoxyphenol <=> 2-Methoxy-6-all-trans-polyprenyl-1,4-benzoquinol. 2-Polyprenyl-6-methoxyphenol + Oxygen <=> 2-Methoxy-6-all-trans-polyprenyl-1,4-benzoquinol + H2O (R12658, EC 1.14.13.-). Catalysed by 2-octaprenyl-6-methoxyphenol hydroxylase: A6A10_03260.
(7) 2-Methoxy-6-all-trans-polyprenyl-1,4-benzoquinol <=> 5-Methoxy-2-methyl-3-(all-trans-polyprenyl)benzene-1,4-diol. S-Adenosyl-L-methionine + 2-Methoxy-6-all-trans-polyprenyl-1,4-benzoquinol <=> S-Adenosyl-L-homocysteine + 5-Methoxy-2-methyl-3-(all-trans-polyprenyl)benzene-1,4-diol (R09737, EC 2.1.1.201). Catalysed by demethylmenaquinone methyltransferase / 2-methoxy-6-polyprenyl-1,4-benzoquinol methylase: A6A10_00770.
(8) 5-Methoxy-2-methyl-3-(all-trans-polyprenyl)benzene-1,4-diol <=> 3-Demethylubiquinol. 5-Methoxy-2-methyl-3-(all-trans-polyprenyl)benzene-1,4-diol + Reduced acceptor + Oxygen <=> 3-Demethylubiquinol + Acceptor + H2O (R12067, EC 1.14.99.60). Catalysed by 3-demethoxyubiquinol 3-hydroxylase: ubiF (A6A10_00655).
(9) 3-Demethylubiquinol <=> Ubiquinol. S-Adenosyl-L-methionine + 3-Demethylubiquinol <=> S-Adenosyl-L-homocysteine + Ubiquinol (R12657, EC 2.1.1.64). Catalysed by 2-polyprenyl-6-hydroxyphenyl methylase / 3-demethylubiquinone-9 3-methyltransferase: A6A10_03125.

## Reaction sequence 12 (genes listed for only part of it)
(1) L-Aspartate <=> 4-Phospho-L-aspartate. ATP + L-Aspartate <=> ADP + 4-Phospho-L-aspartate (R00480, EC 2.7.2.4). Catalysed by aspartate kinase: A6A10_05995; bifunctional aspartokinase / homoserine dehydrogenase 1: A6A10_05910.
(2) 4-Phospho-L-aspartate <=> L-Aspartate 4-semialdehyde. L-Aspartate 4-semialdehyde + Orthophosphate + NADP+ <=> 4-Phospho-L-aspartate + NADPH + H+ (R02291, EC 1.2.1.11). Catalysed by aspartate-semialdehyde dehydrogenase: A6A10_01290.
(3) L-Aspartate 4-semialdehyde <=> L-Homoserine. L-Homoserine + NAD+ <=> L-Aspartate 4-semialdehyde + NADH + H+ (R01773, EC 1.1.1.3). Catalysed by bifunctional aspartokinase / homoserine dehydrogenase 1: A6A10_05910. Alternatively: L-Homoserine + NADP+ <=> L-Aspartate 4-semialdehyde + NADPH + H+ (R01775, EC 1.1.1.3). Catalysed by bifunctional aspartokinase / homoserine dehydrogenase 1: A6A10_05910.
(4) L-Homoserine <=> O-Succinyl-L-homoserine. Succinyl-CoA + L-Homoserine <=> CoA + O-Succinyl-L-homoserine (R01777, EC 2.3.1.46). Catalysed by homoserine O-acetyltransferase/O-succinyltransferase: A6A10_03695.
(5) O-Succinyl-L-homoserine <=> L-Cystathionine. O-Succinyl-L-homoserine + L-Cysteine <=> L-Cystathionine + Succinate (R03260, EC 2.5.1.48). Catalysed by cystathionine gamma-synthase: A6A10_04850.
(6) From the product of step 3: L-Homoserine <=> O-Phospho-L-homoserine. ATP + L-Homoserine <=> ADP + O-Phospho-L-homoserine (R01771, EC 2.7.1.39). Catalysed by homoserine kinase: A6A10_05915.
(7) O-Phospho-L-homoserine <=> L-Cystathionine. Reaction R13363. No gene is listed for this step.
(8) L-Cystathionine <=> L-Homocysteine. L-Cystathionine + H2O <=> L-Homocysteine + Ammonia + Pyruvate (R01286, EC 4.4.1.13). Catalysed by cysteine-S-conjugate beta-lyase: A6A10_07265.
(9) L-Homocysteine <=> L-Methionine. 5-Methyltetrahydropteroyltri-L-glutamate + L-Homocysteine <=> Tetrahydropteroyltri-L-glutamate + L-Methionine (R04405, EC 2.1.1.14). Catalysed by 5-methyltetrahydropteroyltriglutamate--homocysteine methyltransferase: A6A10_07035.

## Reaction sequence 13 (genes listed for only part of it)
(1) Sulfur-carrier protein <=> Adenylyl-[sulfur-carrier protein]. Sulfur-carrier protein + ATP <=> Adenylyl-[sulfur-carrier protein] + Diphosphate (R07459, EC 2.7.7.73). Catalysed by sulfur carrier protein ThiS adenylyltransferase: A6A10_00240.
(2) Adenylyl-[sulfur-carrier protein] <=> Thiocarboxy-[sulfur-carrier protein]. [Enzyme]-S-sulfanylcysteine + Adenylyl-[sulfur-carrier protein] + Reduced acceptor <=> AMP + Thiocarboxy-[sulfur-carrier protein] + [Enzyme]-cysteine + Acceptor (R07461, EC 2.8.1.4). Catalysed by tRNA uracil 4-sulfurtransferase: A6A10_04055.
(3) New starting compound: L-Tyrosine <=> Iminoglycine. L-Tyrosine + S-Adenosyl-L-methionine + Reduced acceptor <=> Iminoglycine + 4-Cresol + 5'-Deoxyadenosine + L-Methionine + Acceptor (R10246, EC 4.1.99.19). Catalysed by 2-iminoacetate synthase: A6A10_00255.
(4) 1-Deoxy-D-xylulose 5-phosphate + Iminoglycine + Thiocarboxy-[sulfur-carrier protein] <=> 2-[(2R,5Z)-2-Carboxy-4-methylthiazol-5(2H)-ylidene]ethyl phosphate. 1-Deoxy-D-xylulose 5-phosphate + Iminoglycine + Thiocarboxy-[sulfur-carrier protein] <=> 2-[(2R,5Z)-2-Carboxy-4-methylthiazol-5(2H)-ylidene]ethyl phosphate + Sulfur-carrier protein + 2 H2O (R10247, EC 2.8.1.10). Catalysed by thiazole synthase: A6A10_00250.
(5) 2-[(2R,5Z)-2-Carboxy-4-methylthiazol-5(2H)-ylidene]ethyl phosphate <=> 2-(2-Carboxy-4-methylthiazol-5-yl)ethyl phosphate. Reaction R09977. No gene is listed for this step.
(6) New starting compound: Aminoimidazole ribotide <=> 4-Amino-2-methyl-5-(phosphooxymethyl)pyrimidine. Aminoimidazole ribotide + S-Adenosyl-L-methionine <=> 4-Amino-2-methyl-5-(phosphooxymethyl)pyrimidine + 5'-Deoxyadenosine + L-Methionine + Formate + CO (R03472, EC 4.1.99.17). Catalysed by phosphomethylpyrimidine synthase: A6A10_00235.
(7) 4-Amino-2-methyl-5-(phosphooxymethyl)pyrimidine <=> 4-Amino-5-hydroxymethyl-2-methylpyrimidine diphosphate. ATP + 4-Amino-2-methyl-5-(phosphooxymethyl)pyrimidine <=> ADP + 4-Amino-5-hydroxymethyl-2-methylpyrimidine diphosphate (R04509, EC 2.7.4.7). Catalysed by hydroxymethylpyrimidine/phosphomethylpyrimidine kinase: A6A10_04145.
(8) 4-Amino-5-hydroxymethyl-2-methylpyrimidine diphosphate + 2-(2-Carboxy-4-methylthiazol-5-yl)ethyl phosphate <=> Thiamin monophosphate. 4-Amino-5-hydroxymethyl-2-methylpyrimidine diphosphate + 2-(2-Carboxy-4-methylthiazol-5-yl)ethyl phosphate <=> Thiamin monophosphate + Diphosphate + CO2 (R10712, EC 2.5.1.3). Catalysed by thiamine-phosphate pyrophosphorylase: A6A10_04150.
(9) Thiamin monophosphate <=> Thiamin diphosphate. ATP + Thiamin monophosphate <=> ADP + Thiamin diphosphate (R00617, EC 2.7.4.16). Catalysed by thiamine-monophosphate kinase: A6A10_02910.

## Reaction sequence 14
(1) ADP <=> dADP. dADP + Thioredoxin disulfide + H2O <=> Thioredoxin + ADP (R02017, EC 1.17.4.1). Catalysed by ribonucleoside-diphosphate reductase alpha chain: A6A10_07945, A6A10_08920; ribonucleoside-diphosphate reductase beta chain: A6A10_07950, A6A10_08925.
(2) dADP <=> dATP. ATP + dADP <=> ADP + dATP (R01137, EC 2.7.4.6). Catalysed by nucleoside-diphosphate kinase: A6A10_07315.
(3) New starting compound: GDP <=> dGDP. dGDP + Thioredoxin disulfide + H2O <=> GDP + Thioredoxin (R02019, EC 1.17.4.1). Catalysed by ribonucleoside-diphosphate reductase alpha chain: A6A10_07945, A6A10_08920; ribonucleoside-diphosphate reductase beta chain: A6A10_07950, A6A10_08925.
(4) dGDP <=> dGTP. ATP + dGDP <=> ADP + dGTP (R01857, EC 2.7.4.6). Catalysed by nucleoside-diphosphate kinase: A6A10_07315.
(5) New starting compound: CDP <=> dCDP. dCDP + Thioredoxin disulfide + H2O <=> Thioredoxin + CDP (R02024, EC 1.17.4.1). Catalysed by ribonucleoside-diphosphate reductase alpha chain: A6A10_07945, A6A10_08920; ribonucleoside-diphosphate reductase beta chain: A6A10_07950, A6A10_08925.
(6) dCDP <=> dCTP. ATP + dCDP <=> ADP + dCTP (R02326, EC 2.7.4.6). Catalysed by nucleoside-diphosphate kinase: A6A10_07315.
(7) New starting compound: UDP <=> dUDP. dUDP + Thioredoxin disulfide + H2O <=> Thioredoxin + UDP (R02018, EC 1.17.4.1). Catalysed by ribonucleoside-diphosphate reductase alpha chain: A6A10_07945, A6A10_08920; ribonucleoside-diphosphate reductase beta chain: A6A10_07950, A6A10_08925.
(8) dUDP <=> dUTP. ATP + dUDP <=> ADP + dUTP (R02331, EC 2.7.4.6). Catalysed by nucleoside-diphosphate kinase: A6A10_07315.

## Reaction sequence 15
(1) Oxaloacetate <=> Phosphoenolpyruvate. ATP + Oxaloacetate <=> ADP + Phosphoenolpyruvate + CO2 (R00341, EC 4.1.1.49). Catalysed by phosphoenolpyruvate carboxykinase (ATP): A6A10_03505.
(2) Phosphoenolpyruvate <=> 2-Phospho-D-glycerate. 2-Phospho-D-glycerate <=> Phosphoenolpyruvate + H2O (R00658, EC 4.2.1.11). Catalysed by enolase 1/2/3: A6A10_08245.
(3) 2-Phospho-D-glycerate <=> 3-Phospho-D-glycerate (R01518, EC 5.4.2.11). Catalysed by 2,3-bisphosphoglycerate-dependent phosphoglycerate mutase: gpmA (A6A10_03665).
(4) 3-Phospho-D-glycerate <=> 3-Phospho-D-glyceroyl phosphate. ATP + 3-Phospho-D-glycerate <=> ADP + 3-Phospho-D-glyceroyl phosphate (R01512, EC 2.7.2.3). Catalysed by phosphoglycerate kinase: A6A10_06690.
(5) 3-Phospho-D-glyceroyl phosphate <=> D-Glyceraldehyde 3-phosphate. D-Glyceraldehyde 3-phosphate + Orthophosphate + NAD+ <=> 3-Phospho-D-glyceroyl phosphate + NADH + H+ (R01061, EC 1.2.1.12). Catalysed by glyceraldehyde 3-phosphate dehydrogenase (phosphorylating): A6A10_02135.
(6) D-Glyceraldehyde 3-phosphate <=> Glycerone phosphate (R01015, EC 5.3.1.1). Catalysed by triosephosphate isomerase (TIM): A6A10_09440.
(7) Glycerone phosphate + D-Glyceraldehyde 3-phosphate <=> D-Fructose 1,6-bisphosphate. D-Fructose 1,6-bisphosphate <=> Glycerone phosphate + D-Glyceraldehyde 3-phosphate (R01068, EC 4.1.2.13). Catalysed by fructose-bisphosphate aldolase, class II: A6A10_06685.
(8) D-Fructose 1,6-bisphosphate <=> D-Fructose 6-phosphate. D-Fructose 1,6-bisphosphate + H2O <=> D-Fructose 6-phosphate + Orthophosphate (R00762, EC 3.1.3.11). Catalysed by fructose-1,6-bisphosphatase II: A6A10_05055; fructose-1,6-bisphosphatase I: A6A10_02185.

## Reaction sequence 16
(1) GTP <=> Formamidopyrimidine nucleoside triphosphate. Reaction R00428 (A6A10_03295), as in step 1 of reaction sequence 2.
(2) Formamidopyrimidine nucleoside triphosphate <=> 2,5-Diaminopyrimidine nucleoside triphosphate. Reaction R05046 (A6A10_03295), as in step 2 of reaction sequence 2.
(3) 2,5-Diaminopyrimidine nucleoside triphosphate <=> 2,5-Diamino-6-(5'-triphosphoryl-3',4'-trihydroxy-2'-oxopentyl)-amino-4-oxopyrimidine. Reaction R05048 (A6A10_03295), as in step 3 of reaction sequence 2.
(4) 2,5-Diamino-6-(5'-triphosphoryl-3',4'-trihydroxy-2'-oxopentyl)-amino-4-oxopyrimidine <=> 7,8-Dihydroneopterin 3'-triphosphate. Reaction R04639 (A6A10_03295), as in step 4 of reaction sequence 2.
(5) 7,8-Dihydroneopterin 3'-triphosphate <=> 6-Carboxy-5,6,7,8-tetrahydropterin. 7,8-Dihydroneopterin 3'-triphosphate + H2O <=> 6-Carboxy-5,6,7,8-tetrahydropterin + Acetaldehyde + Triphosphate (R09959, EC 4.1.2.50). Catalysed by 6-pyruvoyltetrahydropterin/6-carboxytetrahydropterin synthase: A6A10_06660.
(6) 6-Carboxy-5,6,7,8-tetrahydropterin <=> 7-Carboxy-7-carbaguanine. 6-Carboxy-5,6,7,8-tetrahydropterin <=> 7-Carboxy-7-carbaguanine + Ammonia (R10002, EC 4.3.99.3). Catalysed by 7-carboxy-7-deazaguanine synthase: A6A10_06665.
(7) 7-Carboxy-7-carbaguanine <=> 7-Cyano-7-carbaguanine. 2 ATP + Ammonia + 7-Carboxy-7-carbaguanine <=> 2 AMP + 2 Diphosphate + 7-Cyano-7-carbaguanine (R09978, EC 6.3.4.20). Catalysed by 7-cyano-7-deazaguanine synthase: A6A10_06655.
(8) 7-Cyano-7-carbaguanine <=> 7-Aminomethyl-7-carbaguanine. 7-Aminomethyl-7-carbaguanine + 2 NADP+ <=> 7-Cyano-7-carbaguanine + 2 NADPH + 2 H+ (R07605, EC 1.7.1.13). Catalysed by 7-cyano-7-deazaguanine reductase: A6A10_04015.

## Reaction sequence 17
(1) Phosphoenolpyruvate + D-Erythrose 4-phosphate <=> 2-Dehydro-3-deoxy-D-arabino-heptonate 7-phosphate. Phosphoenolpyruvate + D-Erythrose 4-phosphate + H2O <=> 2-Dehydro-3-deoxy-D-arabino-heptonate 7-phosphate + Orthophosphate (R01826, EC 2.5.1.54). Catalysed by 3-deoxy-7-phosphoheptulonate synthase: A6A10_03850.
(2) 2-Dehydro-3-deoxy-D-arabino-heptonate 7-phosphate <=> 3-Dehydroquinate. 2-Dehydro-3-deoxy-D-arabino-heptonate 7-phosphate <=> 3-Dehydroquinate + Orthophosphate (R03083, EC 4.2.3.4). Catalysed by 3-dehydroquinate synthase: A6A10_02955.
(3) 3-Dehydroquinate <=> 3-Dehydroshikimate. 3-Dehydroquinate <=> 3-Dehydroshikimate + H2O (R03084, EC 4.2.1.10). Catalysed by 3-dehydroquinate dehydratase II: A6A10_08485.
(4) 3-Dehydroshikimate <=> Shikimate. Shikimate + NADP+ <=> 3-Dehydroshikimate + NADPH + H+ (R02413, EC 1.1.1.25). Catalysed by shikimate dehydrogenase: A6A10_01640.
(5) Shikimate <=> Shikimate 3-phosphate. ATP + Shikimate <=> ADP + Shikimate 3-phosphate (R02412, EC 2.7.1.71). Catalysed by shikimate kinase: A6A10_02950.
(6) Shikimate 3-phosphate <=> 5-O-(1-Carboxyvinyl)-3-phosphoshikimate. Phosphoenolpyruvate + Shikimate 3-phosphate <=> Orthophosphate + 5-O-(1-Carboxyvinyl)-3-phosphoshikimate (R03460, EC 2.5.1.19). Catalysed by 3-phosphoshikimate 1-carboxyvinyltransferase: A6A10_05805.
(7) 5-O-(1-Carboxyvinyl)-3-phosphoshikimate <=> Chorismate. 5-O-(1-Carboxyvinyl)-3-phosphoshikimate <=> Chorismate + Orthophosphate (R01714, EC 4.2.3.5). Catalysed by chorismate synthase: A6A10_04095.

## Reaction sequence 18
(1) D-Fructose 6-phosphate <=> D-Glucosamine 6-phosphate. L-Glutamine + D-Fructose 6-phosphate <=> L-Glutamate + D-Glucosamine 6-phosphate (R00768, EC 2.6.1.16). Catalysed by glutamine---fructose-6-phosphate transaminase (isomerizing): A6A10_00025.
(2) D-Glucosamine 6-phosphate <=> alpha-D-Glucosamine 1-phosphate. alpha-D-Glucosamine 1-phosphate <=> D-Glucosamine 6-phosphate (R02060, EC 5.4.2.10). Catalysed by phosphoglucosamine mutase: A6A10_01380.
(3) alpha-D-Glucosamine 1-phosphate <=> N-Acetyl-alpha-D-glucosamine 1-phosphate. Acetyl-CoA + alpha-D-Glucosamine 1-phosphate <=> CoA + N-Acetyl-alpha-D-glucosamine 1-phosphate (R05332, EC 2.3.1.157). Catalysed by bifunctional UDP-N-acetylglucosamine pyrophosphorylase / glucosamine-1-phosphate N-acetyltransferase: A6A10_06555.
(4) N-Acetyl-alpha-D-glucosamine 1-phosphate <=> UDP-N-acetyl-alpha-D-glucosamine. UTP + N-Acetyl-alpha-D-glucosamine 1-phosphate <=> Diphosphate + UDP-N-acetyl-alpha-D-glucosamine (R00416, EC 2.7.7.23). Catalysed by bifunctional UDP-N-acetylglucosamine pyrophosphorylase / glucosamine-1-phosphate N-acetyltransferase: A6A10_06555.
(5) UDP-N-acetyl-alpha-D-glucosamine <=> UDP-N-acetyl-3-(1-carboxyvinyl)-D-glucosamine. Phosphoenolpyruvate + UDP-N-acetyl-alpha-D-glucosamine <=> UDP-N-acetyl-3-(1-carboxyvinyl)-D-glucosamine + Orthophosphate (R00660, EC 2.5.1.7). Catalysed by UDP-N-acetylglucosamine 1-carboxyvinyltransferase: A6A10_01845.
(6) UDP-N-acetyl-3-(1-carboxyvinyl)-D-glucosamine <=> UDP-N-acetylmuramate. UDP-N-acetylmuramate + NAD+ <=> UDP-N-acetyl-3-(1-carboxyvinyl)-D-glucosamine + NADH + H+ (R03191, EC 1.3.1.98). Catalysed by UDP-N-acetylmuramate dehydrogenase: A6A10_01710. Alternatively: UDP-N-acetylmuramate + NADP+ <=> UDP-N-acetyl-3-(1-carboxyvinyl)-D-glucosamine + NADPH + H+ (R03192, EC 1.3.1.98). Catalysed by UDP-N-acetylmuramate dehydrogenase: A6A10_01710.

## Reaction sequence 19
(1) UDP <=> dUDP. Reaction R02018 (A6A10_07945, A6A10_08920, A6A10_07950, A6A10_08925), as in step 7 of reaction sequence 14.
(2) dUDP <=> dUTP. Reaction R02331 (A6A10_07315), as in step 8 of reaction sequence 14.
(3) dUTP <=> dUMP. dUTP + H2O <=> dUMP + Diphosphate (R02100, EC 3.6.1.23). Catalysed by dUTP diphosphatase: A6A10_00525.
(4) dUMP <=> dTMP. dUMP + 5,10-Methylenetetrahydrofolate <=> Dihydrofolate + dTMP (R02101, EC 2.1.1.45). Catalysed by thymidylate synthase: A6A10_07070.
(5) dTMP <=> dTDP. ATP + dTMP <=> ADP + dTDP (R02094, EC 2.7.4.9). Catalysed by dTMP kinase: A6A10_00635.
(6) dTDP <=> dTTP. ATP + dTDP <=> ADP + dTTP (R02093, EC 2.7.4.6). Catalysed by nucleoside-diphosphate kinase: A6A10_07315.

## Reaction sequence 20
(1) IMP <=> Xanthosine 5'-phosphate. IMP + NAD+ + H2O <=> Xanthosine 5'-phosphate + NADH + H+ (R01130, EC 1.1.1.205). Catalysed by IMP dehydrogenase: A6A10_05325.
(2) Xanthosine 5'-phosphate <=> GMP. ATP + Xanthosine 5'-phosphate + Ammonia <=> AMP + Diphosphate + GMP (R01230, EC 6.3.5.2). Catalysed by GMP synthase (glutamine-hydrolysing): A6A10_05345. Alternatively: ATP + Xanthosine 5'-phosphate + L-Glutamine + H2O <=> AMP + Diphosphate + GMP + L-Glutamate (R01231, EC 6.3.5.2). Catalysed by GMP synthase (glutamine-hydrolysing): A6A10_05345.
(3) GMP <=> GDP. ATP + GMP <=> ADP + GDP (R00332, EC 2.7.4.8). Catalysed by guanylate kinase: A6A10_02105.
(4) GDP <=> GTP. ATP + GDP <=> ADP + GTP (R00330, EC 2.7.4.6). Catalysed by nucleoside-diphosphate kinase: A6A10_07315.

## Reaction sequence 21
(1) UMP <=> UDP. ATP + UMP <=> ADP + UDP (R00158, EC 2.7.4.22). Catalysed by uridylate kinase: A6A10_04115.
(2) UDP <=> UTP. ATP + UDP <=> ADP + UTP (R00156, EC 2.7.4.6). Catalysed by nucleoside-diphosphate kinase: A6A10_07315.
(3) UTP <=> CTP. ATP + UTP + Ammonia <=> ADP + Orthophosphate + CTP (R00571, EC 6.3.4.2). Catalysed by CTP synthase: A6A10_06840. Alternatively: ATP + UTP + L-Glutamine + H2O <=> ADP + Orthophosphate + CTP + L-Glutamate (R00573, EC 6.3.4.2). Catalysed by CTP synthase: A6A10_06840.
(4) CTP <=> CDP. ATP + CDP <=> ADP + CTP (R00570, EC 2.7.4.6). Catalysed by nucleoside-diphosphate kinase: A6A10_07315.

## Reaction sequence 22
(1) Pantothenate <=> D-4'-Phosphopantothenate. ATP + Pantothenate <=> ADP + D-4'-Phosphopantothenate (R03018, EC 2.7.1.33). Catalysed by type I pantothenate kinase: A6A10_01175.
(2) D-4'-Phosphopantothenate <=> (R)-4'-Phosphopantothenoyl-L-cysteine. CTP + D-4'-Phosphopantothenate + L-Cysteine <=> CMP + Diphosphate + (R)-4'-Phosphopantothenoyl-L-cysteine (R04231, EC 6.3.2.5). Catalysed by phosphopantothenoylcysteine decarboxylase / phosphopantothenate---cysteine ligase: A6A10_08680.
(3) (R)-4'-Phosphopantothenoyl-L-cysteine <=> Pantetheine 4'-phosphate. (R)-4'-Phosphopantothenoyl-L-cysteine <=> Pantetheine 4'-phosphate + CO2 (R03269, EC 4.1.1.36). Catalysed by phosphopantothenoylcysteine decarboxylase / phosphopantothenate---cysteine ligase: A6A10_08680.
(4) Pantetheine 4'-phosphate <=> Dephospho-CoA. ATP + Pantetheine 4'-phosphate <=> Diphosphate + Dephospho-CoA (R03035, EC 2.7.7.3). Catalysed by pantetheine-phosphate adenylyltransferase: A6A10_07860.
(5) Dephospho-CoA <=> CoA. ATP + Dephospho-CoA <=> ADP + CoA (R00130, EC 2.7.1.24). Catalysed by dephospho-CoA kinase: A6A10_03240.

## Reaction sequence 23
(1) GTP <=> (8S)-3',8-Cyclo-7,8-dihydroguanosine 5'-triphosphate. GTP + S-Adenosyl-L-methionine + Reduced acceptor <=> (8S)-3',8-Cyclo-7,8-dihydroguanosine 5'-triphosphate + 5'-Deoxyadenosine + L-Methionine + Acceptor (R09394, EC 4.1.99.22). Catalysed by GTP 3',8-cyclase: moaA (A6A10_04830).
(2) (8S)-3',8-Cyclo-7,8-dihydroguanosine 5'-triphosphate <=> Precursor Z. (8S)-3',8-Cyclo-7,8-dihydroguanosine 5'-triphosphate + H2O <=> Precursor Z + Diphosphate (R11372, EC 4.6.1.17). Catalysed by cyclic pyranopterin monophosphate synthase: A6A10_04825.
(3) Precursor Z <=> Molybdopterin. Precursor Z + 2 Thiocarboxy-[sulfur-carrier protein] <=> Molybdopterin + 2 Sulfur-carrier protein (R09395, EC 2.8.1.12). Catalysed by molybdopterin synthase catalytic subunit: moaE (A6A10_04805).
(4) Molybdopterin <=> Adenylated molybdopterin. ATP + Molybdopterin <=> Diphosphate + Adenylated molybdopterin (R09726, EC 2.7.7.75). Catalysed by molybdopterin adenylyltransferase: A6A10_00535.
(5) Adenylated molybdopterin <=> Molybdoenzyme molybdenum cofactor. Adenylated molybdopterin + Molybdate <=> Molybdoenzyme molybdenum cofactor + AMP + H2O (R09735, EC 2.10.1.1). Catalysed by molybdopterin molybdotransferase: A6A10_05935.

## Reaction sequence 24
(1) IMP <=> N6-(1,2-Dicarboxyethyl)-AMP. GTP + IMP + L-Aspartate <=> GDP + Orthophosphate + N6-(1,2-Dicarboxyethyl)-AMP (R01135, EC 6.3.4.4). Catalysed by adenylosuccinate synthase: A6A10_02365.
(2) N6-(1,2-Dicarboxyethyl)-AMP <=> AMP. N6-(1,2-Dicarboxyethyl)-AMP <=> Fumarate + AMP (R01083, EC 4.3.2.2). Catalysed by adenylosuccinate lyase: A6A10_05465.
(3) AMP <=> ADP. ATP + AMP <=> 2 ADP (R00127, EC 2.7.4.3). Catalysed by adenylate kinase: A6A10_06790.
(4) ADP <=> ATP. ATP + NDP <=> ADP + Nucleoside triphosphate (R00331, EC 2.7.4.6). Catalysed by nucleoside-diphosphate kinase: A6A10_07315.

## Reaction sequence 25
(1) D-Ribulose 5-phosphate <=> D-Arabinose 5-phosphate. D-Arabinose 5-phosphate <=> D-Ribulose 5-phosphate (R01530, EC 5.3.1.13). Catalysed by arabinose-5-phosphate isomerase: A6A10_07335.
(2) D-Arabinose 5-phosphate <=> 3-Deoxy-D-manno-octulosonate 8-phosphate. 3-Deoxy-D-manno-octulosonate 8-phosphate + Orthophosphate <=> Phosphoenolpyruvate + D-Arabinose 5-phosphate + H2O (R03254, EC 2.5.1.55). Catalysed by 2-dehydro-3-deoxyphosphooctonate aldolase (KDO 8-P synthase): A6A10_07200.
(3) 3-Deoxy-D-manno-octulosonate 8-phosphate <=> 3-Deoxy-D-manno-octulosonate. 3-Deoxy-D-manno-octulosonate 8-phosphate + H2O <=> 3-Deoxy-D-manno-octulosonate + Orthophosphate (R03350, EC 3.1.3.45). Catalysed by 3-deoxy-D-manno-octulosonate 8-phosphate phosphatase (KDO 8-P phosphatase): A6A10_02720.
(4) 3-Deoxy-D-manno-octulosonate <=> CMP-3-deoxy-D-manno-octulosonate. CTP + 3-Deoxy-D-manno-octulosonate <=> Diphosphate + CMP-3-deoxy-D-manno-octulosonate (R03351, EC 2.7.7.38). Catalysed by 3-deoxy-manno-octulosonate cytidylyltransferase (CMP-KDO synthetase): A6A10_06120.

## Reaction sequence 26
(1) D-Galactose <=> alpha-D-Galactose (R10619, EC 5.1.3.3). Catalysed by aldose 1-epimerase: A6A10_05660.
(2) alpha-D-Galactose <=> alpha-D-Galactose 1-phosphate. ATP + alpha-D-Galactose <=> ADP + alpha-D-Galactose 1-phosphate (R01092, EC 2.7.1.6). Catalysed by galactokinase: A6A10_05665.

Name of this pathway: Metabolic pathways - Otariodibacter oris
KEGG pathway ooi01100
